GintestinalisAssemblageBGS_B (maureencarey/paradigm): Glutamate metabolism
Organism: an organism or community that the file does not name
5 reactions and 3 genes.
The model file names no subsystems; reactions are grouped by the subsystem or pathway that their identifiers have in BiGG, VMH, KEGG or MetaCyc, so a group may be only a fragment of its pathway.

reaction | equation | compartment | EC | gene rule | PMID
UDP N acetylglucosamine diphosphorylase | N-Acetyl-D-glucosamine 1-phosphate + H+ + UTP => Diphosphate + UDP-N-acetyl-D-galactosamine | cytoplasm | 2.7.7.23 | GSB_16217-t26_1-p1 | -
Glutamate synthase (NADPH) | 2-Oxoglutarate + L-Glutamine + H+ + NADPH => 2 L-Glutamate + NADP+ | cytoplasm | 1.4.1.13 | GSB_7195-t26_1-p1 | -
Glutamate dehydrogenase (NADP) | L-Glutamate + H2O + NADP+ => 2-Oxoglutarate + H+ + NADPH + Ammonium | cytoplasm | 1.4.1.13, 1.4.1.3, 1.4.1.4 | GSB_21942-t26_1-p1 | -
GLUS F420 | 2-Oxoglutarate + Coenzyme ferredoxin 420-2 (reduced) + L-Glutamine => Coenzyme ferredoxin 420-2 (oxidized) + 2 L-Glutamate | cytoplasm | - | GSB_7195-t26_1-p1 | -
Glutamine synthetase | ATP + L-Glutamate + Ammonium => ADP + L-Glutamine + H+ + Phosphate | cytoplasm | 6.3.1.2 | - | -

Genes: GSB_7195-t26_1-p1, GSB_21942-t26_1-p1, GSB_16217-t26_1-p1